A KEGG organism pathway
Organism: Thermotoga petrophila RKU-1 (Prokaryotes > Bacteria > Thermotogota > Thermotoga)
Projected from a reference pathway through KEGG orthologs, so not all of it need apply to this organism.

Interactions and regulation (reference wiring, genes placed by orthology):
Key: -> activation, -| inhibition, => induced expression, =| repressed expression, --- binding, -+- dissociation, ..> indirect effect, -/- lost interaction, ... state change.
Tpet_0228 [cheA] -> Tpet_0230 [cheY]; Tpet_0512 [cheB] (phosphorylation)
Tpet_0512 [cheB] -> Tpet_0009 [mcp] group (Tpet_0009 [mcp], Tpet_0550 [mcp], Tpet_0900 [mcp], Tpet_1365 [mcp]) (demethylation, inhibition)
Tpet_0009 [mcp] group -> the complex of Tpet_0211 [cheW]/Tpet_0229 [cheW] + Tpet_0228 [cheA]
Tpet_0230 [cheY] ..> the complex of Tpet_0251 [fliN] + Tpet_0252 [fliM] + Tpet_0704 [fliG]
Tpet_0230 [cheY] -+- Tpet_0023 [cheC]
Tpet_0023 [cheC] --- Tpet_0024 [cheD]
Tpet_0024 [cheD] -> Tpet_0009 [mcp] group
the complex of Tpet_0251 [fliN] + Tpet_0252 [fliM] + Tpet_0704 [fliG] ..> the complex of Tpet_0255 [motA] + Tpet_0254 [motB]
Tpet_0456 [cheR] -> Tpet_0009 [mcp] group (methylation, inhibition)
Tpet_1173 [cheX] -| Tpet_0230 [cheY] (dephosphorylation)
Tpet_0251 [fliN] -| Tpet_0230 [cheY] (dephosphorylation)
Maltose -> Tpet_0966 [malE]/Tpet_1552 [malE]
D-Ribose -> Tpet_0810 [rbsB]/Tpet_1794 [rbsB]

Genes:
Tpet_0009: methyl-accepting chemotaxis sensory transducer [K03406]
Tpet_0550: methyl-accepting chemotaxis sensory transducer [K03406]
Tpet_0900: methyl-accepting chemotaxis sensory transducer [K03406]
Tpet_1365: methyl-accepting chemotaxis sensory transducer [K03406]
Tpet_0966: extracellular solute-binding protein, family 1 [K10108]
Tpet_1552: extracellular solute-binding protein, family 1 [K10108]
Tpet_0810: periplasmic binding protein/LacI transcriptional regulator [K10439]
Tpet_1794: Monosaccharide-transporting ATPase [K10439]
Tpet_0228: CheA signal transduction histidine kinase [K03407; EC 2.7.13.3]
Tpet_0211: putative CheW protein [K03408]
Tpet_0229: putative CheW protein [K03408]
Tpet_0230: response regulator receiver protein [K03413]
Tpet_0023: CheC, inhibitor of MCP methylation [K03410]
Tpet_1173: CheC domain protein [K03409]
Tpet_0512: response regulator receiver modulated CheB methylesterase [K03412; EC 3.1.1.61, 3.5.1.44]
Tpet_0024: CheD, stimulates methylation of MCP protein [K03411; EC 3.5.1.44]
Tpet_0456: Protein-glutamate O-methyltransferase [K00575; EC 2.1.1.80]
Tpet_0704: flagellar motor switch protein FliG [K02410]
Tpet_0252: flagellar motor switch protein FliM [K02416]
Tpet_0251: CheC, inhibitor of MCP methylation [K02417]
Tpet_0255: MotA/TolQ/ExbB proton channel [K02556]
Tpet_0254: OmpA/MotB domain protein [K02557]

Name of this pathway: Bacterial chemotaxis - Thermotoga petrophila RKU-1
KEGG pathway tpt02030
Class: Cellular Processes > Cell motility

Chemotaxis is the process by which cells sense chemical gradients in their environment and then move towards more favorable conditions. In chemotaxis, events at the receptors control autophosphorylation of the CheA histidine kinase, and the phosphohistidine is the substrate for the response regulator CheY, which catalyzes the transfer of the phosphoryl group to a conserved aspartate. The resulting CheY-P can interact with the switch mechanism in the motor. This interaction causes a change in behavior, such as in direction or speed of rotation of flagella.
